One subsystem of bin16.mdl (vicru93/Community-scale-metabolic-modelling-in-AD), a genome-scale metabolic model of an organism or community that the file does not name: 7 reactions and 7 genes.
The model file names no subsystems; reactions are grouped by the subsystem or pathway that their identifiers have in BiGG, VMH, KEGG or MetaCyc, so a group may be only a fragment of its pathway.

reaction | equation | compartment | EC | gene rule | PMID
Acetyl-CoA:D-glucosamine-1-phosphate N-acetyltransferase | Acetyl-CoA + D-Glucosamine1-phosphate -> CoA + H+ + N-Acetyl-D-glucosamine1-phosphate | cytosol | 2.3.1.157 | bin16.fa_assembly.RAST.CDS.82 | -
UTP:N-acetyl-alpha-D-glucosamine-1-phosphate uridylyltransferase | UTP + N-Acetyl-D-glucosamine1-phosphate -> PPi + UDP-N-acetylglucosamine | cytosol | 2.7.7.23 | bin16.fa_assembly.RAST.CDS.82 | -
UDP-N-acetyl-D-glucosamine:NAD+ 6-oxidoreductase | H2O + 2 NAD + UDP-N-acetylglucosamine <-> 2 NADH + 3 H+ + UDP-N-acetyl-D-glucosaminouronate | cytosol | 1.1.1.136 | bin16.fa_assembly.RAST.CDS.588_mRNA and bin16.fa_assembly.RAST.CDS.588 | -
Phosphoenolpyruvate:UDP-N-acetyl-D-glucosamine 1-carboxyvinyl-transferase | UDP-N-acetylglucosamine + Phosphoenolpyruvate -> Phosphate + UDP-N-acetylglucosamine enolpyruvate | cytosol | 2.5.1.7 | - | -
UDP-N-acetylmuramate:NADP+ oxidoreductase | UDP-N-acetylglucosamine enolpyruvate + NADH + H+ -> UDP-MurNAc + NAD | cytosol | 1.1.1.158, 1.3.1.98 | - | -
D-Glucosamine 1-phosphate 1,6-phosphomutase | D-Glucosamine1-phosphate <-> D-Glucosamine phosphate | cytosol | 5.4.2.10 | bin16.fa_assembly.RAST.CDS.308 and bin16.fa_assembly.RAST.CDS.308_mRNA | -
D-glucosamine-6-phosphate aminohydrolase (ketol isomerizing) | H2O + D-Glucosamine phosphate -> NH3 + D-fructose-6-phosphate | cytosol | 3.5.99.6 | bin16.fa_assembly.RAST.CDS.490_mRNA and bin16.fa_assembly.RAST.CDS.490 | -

Subsystem: Amino sugar and nucleotide sugar metabolism